Biosynthesis of secondary metabolites - Leuconostoc mesenteroides subsp. mesenteroides ATCC 8293 (part 2 of 2)
KEGG pathway lme01110
Organism: Leuconostoc mesenteroides subsp. mesenteroides ATCC 8293 (Prokaryotes > Bacteria > Bacilli > Leuconostoc)
The steps and any description are KEGG's general ones. This genome's genes are matched to them by orthology.

[Further reactions]
* Phenylpyruvate <=> L-Phenylalanine. L-Phenylalanine + 2-Oxoglutarate <=> Phenylpyruvate + L-Glutamate (R00694, EC 2.6.1.9). Catalysed by histidinol-phosphate aminotransferase: LEUM_1547.
* L-Glutamate + L-Cysteine => gamma-L-Glutamyl-L-cysteine. ATP + L-Glutamate + L-Cysteine <=> ADP + Orthophosphate + gamma-L-Glutamyl-L-cysteine (R00894, EC 6.3.2.2). Catalysed by glutamate---cysteine ligase: LEUM_2049.
* trans,trans-Farnesyl diphosphate <=> di-trans,poly-cis-Undecaprenyl diphosphate. trans,trans-Farnesyl diphosphate + 8 Isopentenyl diphosphate <=> di-trans,poly-cis-Undecaprenyl diphosphate + 8 Diphosphate (R06447, EC 2.5.1.31). Catalysed by undecaprenyl diphosphate synthase: LEUM_0685.
* Acyl-carrier protein + Malonyl-CoA <=> Malonyl-[acyl-carrier protein]. Malonyl-CoA + Acyl-carrier protein <=> CoA + Malonyl-[acyl-carrier protein] (R01626, EC 2.3.1.39). Catalysed by [acyl-carrier-protein] S-malonyltransferase: LEUM_0312.
* Acetyl-CoA <=> Malonyl-CoA. ATP + Acetyl-CoA + HCO3- <=> ADP + Orthophosphate + Malonyl-CoA (R00742, EC 6.4.1.2). Catalysed by acetyl-CoA carboxylase, biotin carboxylase subunit: LEUM_0317, LEUM_0984; acetyl-CoA carboxylase carboxyl transferase subunit alpha: LEUM_0319; acetyl-CoA carboxylase carboxyl transferase subunit beta: LEUM_0318; acetyl-CoA carboxylase biotin carboxyl carrier protein: LEUM_0315, LEUM_0983.
* cis-beta-D-Glucosyl-2-hydroxycinnamate <=> cis-2-Hydroxycinnamate. cis-beta-D-Glucosyl-2-hydroxycinnamate + H2O <=> cis-2-Hydroxycinnamate + D-Glucose (R04998, EC 3.2.1.21). Catalysed by beta-glucosidase: LEUM_0875.
* Malonyl-CoA <=> Dodecanoyl-[acyl-carrier protein]. Malonyl-CoA + Acetyl-CoA <=> Dodecanoyl-[acyl-carrier protein] (R11671). Catalysed by 3-oxoacyl-[acyl-carrier protein] reductase: LEUM_0313, LEUM_0936, LEUM_1239; [acyl-carrier-protein] S-malonyltransferase: LEUM_0312.
* Pyruvate <=> Phosphoenolpyruvate. ATP + Pyruvate <=> ADP + Phosphoenolpyruvate (R00200, EC 2.7.1.40). Catalysed by pyruvate kinase: LEUM_0775.
* Pyruvate <=> Acetyl-CoA. Pyruvate + CoA + NAD+ <=> Acetyl-CoA + CO2 + NADH + H+ (R00209, EC 1.2.1.104). Catalysed by pyruvate dehydrogenase E1 component subunit alpha: LEUM_0737; pyruvate dehydrogenase E1 component subunit beta: LEUM_0738; dihydrolipoyl dehydrogenase: LEUM_0740; pyruvate dehydrogenase E2 component (dihydrolipoyllysine-residue acetyltransferase): LEUM_0739.
* L-Tyrosine <=> 3-(4-Hydroxyphenyl)pyruvate. L-Tyrosine + 2-Oxoglutarate <=> 3-(4-Hydroxyphenyl)pyruvate + L-Glutamate (R00734, EC 2.6.1.9). Catalysed by histidinol-phosphate aminotransferase: LEUM_1547.
* Dimethylallyl diphosphate <=> tRNA containing 6-isopentenyladenosine. Dimethylallyl diphosphate + tRNA adenine <=> Diphosphate + tRNA containing 6-isopentenyladenosine (R01122, EC 2.5.1.75). Catalysed by tRNA dimethylallyltransferase: LEUM_1699.
* (S)-2-Acetolactate <=> (R)-Acetoin. (S)-2-Acetolactate <=> (R)-Acetoin + CO2 (R02948, EC 4.1.1.5). Catalysed by acetolactate decarboxylase: LEUM_0549, LEUM_0954.
* Diacetyl <=> (S)-Acetoin. Diacetyl + NADH + H+ <=> (S)-Acetoin + NAD+ (R09078, EC 1.1.1.304). Catalysed by meso-butanediol dehydrogenase / (S,S)-butanediol dehydrogenase / diacetyl reductase: LEUM_0117, LEUM_0145, LEUM_1148.
* 2-Oxoglutarate <=> Succinyl-CoA. 2-Oxoglutarate + CoA + NAD+ <=> Succinyl-CoA + CO2 + NADH + H+ (R08549, EC 1.2.1.105). Catalysed by dihydrolipoyl dehydrogenase: LEUM_0740.
* L-Glutamate <=> 2-Oxoglutarate. 2 L-Glutamate + NADP+ <=> L-Glutamine + 2-Oxoglutarate + NADPH + H+ (R00114, EC 1.4.1.13). Catalysed by glutamate synthase (NADPH) large chain: LEUM_0818; glutamate synthase (NADPH) small chain: LEUM_0819.
* L-Glutamate <=> L-Glutamyl 5-phosphate. ATP + L-Glutamate <=> ADP + L-Glutamyl 5-phosphate (R00239, EC 2.7.2.11). Catalysed by glutamate 5-kinase: LEUM_0294.
* L-Glutamate <=> N-Acetyl-L-glutamate. Acetyl-CoA + L-Glutamate <=> CoA + N-Acetyl-L-glutamate (R00259, EC 2.3.1.1). Catalysed by glutamate N-acetyltransferase / amino-acid N-acetyltransferase: LEUM_0059.
* N-Acetyl-L-glutamate <=> N-Acetyl-L-glutamate 5-phosphate. ATP + N-Acetyl-L-glutamate <=> ADP + N-Acetyl-L-glutamate 5-phosphate (R02649, EC 2.7.2.8). Catalysed by acetylglutamate kinase: LEUM_0058.
* Uroporphyrinogen I <=> Coproporphyrinogen I. Uroporphyrinogen I <=> Coproporphyrinogen I + 4 CO2 (R04972, EC 4.1.1.37). Catalysed by uroporphyrinogen decarboxylase: LEUM_0135.
* 3-Phospho-D-glycerate <=> 3-Phospho-D-glyceroyl phosphate. ATP + 3-Phospho-D-glycerate <=> ADP + 3-Phospho-D-glyceroyl phosphate (R01512, EC 2.7.2.3). Catalysed by phosphoglycerate kinase: LEUM_1921.
* 3-Phospho-D-glycerate <=> 3-Phosphonooxypyruvate. 3-Phospho-D-glycerate + NAD+ <=> 3-Phosphonooxypyruvate + NADH + H+ (R01513, EC 1.1.1.95). Catalysed by D-3-phosphoglycerate dehydrogenase / 2-oxoglutarate reductase: LEUM_0445, LEUM_0503, LEUM_1463.
* L-Serine <=> Pyruvate. L-Serine <=> Pyruvate + Ammonia (R00220, EC 4.3.1.19). Catalysed by threonine dehydratase: LEUM_1956.
* O-Phospho-L-serine <=> 3-Phosphonooxypyruvate. O-Phospho-L-serine + 2-Oxoglutarate <=> 3-Phosphonooxypyruvate + L-Glutamate (R04173, EC 2.6.1.52). Catalysed by phosphoserine aminotransferase: LEUM_1464.
* L-Cystathionine <=> L-Homocysteine. L-Cystathionine + H2O <=> L-Homocysteine + Ammonia + Pyruvate (R01286, EC 4.4.1.13). Catalysed by cysteine-S-conjugate beta-lyase: LEUM_1288, LEUM_1804.
* 2-(2'-Methylthio)ethylmalic acid <=> 3-(2'-Methylthio)ethylmalic acid (R08620, EC 4.2.1.170). Catalysed by 3-isopropylmalate/(R)-2-methylmalate dehydratase large subunit: LEUM_2030.
* 2-Oxo-5-methylthiopentanoic acid <=> Homomethionine. 2-Oxo-5-methylthiopentanoic acid + L-Amino acid <=> Homomethionine + 2-Oxo acid (R08622, EC 2.6.1.-). Catalysed by branched-chain amino acid aminotransferase: LEUM_1319.
* L-Homocysteine <=> L-Methionine. 5-Methyltetrahydropteroyltri-L-glutamate + L-Homocysteine <=> Tetrahydropteroyltri-L-glutamate + L-Methionine (R04405, EC 2.1.1.14). Catalysed by 5-methyltetrahydropteroyltriglutamate--homocysteine methyltransferase: LEUM_1794.
* 2-Phospho-D-glycerate <=> Phosphoenolpyruvate. 2-Phospho-D-glycerate <=> Phosphoenolpyruvate + H2O (R00658, EC 4.2.1.11). Catalysed by enolase 1/2/3: LEUM_0240.
* 2-Phospho-D-glycerate <=> 3-Phospho-D-glycerate (R01518, EC 5.4.2.11). Catalysed by 2,3-bisphosphoglycerate-dependent phosphoglycerate mutase: LEUM_0783, LEUM_1596, LEUM_1877.
* Ammonia <=> L-Glutamine. L-Glutamine + H2O <=> L-Glutamate + Ammonia (R00256, EC 3.5.1.2, 6.3.5.5). Catalysed by carbamoyl-phosphate synthase large subunit: LEUM_1207, LEUM_1370; carbamoyl-phosphate synthase small subunit: LEUM_1208, LEUM_1371; phosphoribosylformylglycinamidine synthase subunit PurQ / glutaminase: LEUM_0722.
* L-Proline <=> (S)-1-Pyrroline-5-carboxylate. L-Proline + NAD+ <=> (S)-1-Pyrroline-5-carboxylate + NADH + H+ (R01248, EC 1.5.1.2). Catalysed by pyrroline-5-carboxylate reductase: LEUM_1864.
* L-Proline <=> (S)-1-Pyrroline-5-carboxylate. L-Proline + NADP+ <=> (S)-1-Pyrroline-5-carboxylate + NADPH + H+ (R01251, EC 1.5.1.2). Catalysed by pyrroline-5-carboxylate reductase: LEUM_1864.
* Phosphatidate <=> CDP-diacylglycerol. CTP + Phosphatidate <=> Diphosphate + CDP-diacylglycerol (R01799, EC 2.7.7.41). Catalysed by phosphatidate cytidylyltransferase: LEUM_0686.
* Phosphatidate <=> 1-Acyl-sn-glycerol 3-phosphate. Phosphatidate + CoA <=> 1-Acyl-sn-glycerol 3-phosphate + Acyl-CoA (R02241, EC 2.3.1.51). Catalysed by 1-acyl-sn-glycerol-3-phosphate acyltransferase: LEUM_1001, LEUM_1202.
* 1,2-Diacyl-sn-glycerol <=> Phosphatidate. ATP + 1,2-Diacyl-sn-glycerol <=> ADP + Phosphatidate (R02240, EC 2.7.1.107). Catalysed by diacylglycerol kinase (ATP): LEUM_1578.
* ADP <=> ATP. ATP + NDP <=> ADP + Nucleoside triphosphate (R00331, EC 2.7.4.6). Catalysed by nucleoside-diphosphate kinase: LEUM_1571.
* L-Glutamate 5-semialdehyde <=> L-Glutamyl 5-phosphate. L-Glutamate 5-semialdehyde + Orthophosphate + NADP+ <=> L-Glutamyl 5-phosphate + NADPH + H+ (R03313, EC 1.2.1.41). Catalysed by glutamate-5-semialdehyde dehydrogenase: LEUM_0295.
* N-Acetyl-L-glutamate 5-semialdehyde <=> N-Acetyl-L-glutamate 5-phosphate. N-Acetyl-L-glutamate 5-semialdehyde + Orthophosphate + NADP+ <=> N-Acetyl-L-glutamate 5-phosphate + NADPH + H+ (R03443, EC 1.2.1.38). Catalysed by N-acetyl-gamma-glutamyl-phosphate reductase: LEUM_0060.
* sn-Glycerol 3-phosphate <=> Glycerone phosphate. sn-Glycerol 3-phosphate + NAD+ <=> Glycerone phosphate + NADH + H+ (R00842, EC 1.1.1.94). Catalysed by glycerol-3-phosphate dehydrogenase (NAD(P)+): LEUM_0598.
* sn-Glycerol 3-phosphate <=> Glycerone phosphate. sn-Glycerol 3-phosphate + NADP+ <=> Glycerone phosphate + NADPH + H+ (R00844, EC 1.1.1.94). Catalysed by glycerol-3-phosphate dehydrogenase (NAD(P)+): LEUM_0598.
* sn-Glycerol 3-phosphate <=> 1-Acyl-sn-glycerol 3-phosphate. Acyl phosphate + sn-Glycerol 3-phosphate <=> 1-Acyl-sn-glycerol 3-phosphate + Orthophosphate (R12241, EC 2.3.1.275). Catalysed by acyl phosphate:glycerol-3-phosphate acyltransferase: LEUM_1365.
* D-Ribulose 5-phosphate <=> D-Xylulose 5-phosphate (R01529, EC 5.1.3.1). Catalysed by ribulose-phosphate 3-epimerase: LEUM_1509.
* 2-Polyprenyl-6-methoxy-1,4-benzoquinone <=> 2-Polyprenyl-3-methyl-6-methoxy-1,4-benzoquinone. 2-Polyprenyl-6-methoxy-1,4-benzoquinone + S-Adenosyl-L-methionine <=> 2-Polyprenyl-3-methyl-6-methoxy-1,4-benzoquinone + S-Adenosyl-L-homocysteine (R08774). Catalysed by demethylmenaquinone methyltransferase / 2-methoxy-6-polyprenyl-1,4-benzoquinol methylase: LEUM_2020.
* D-Glyceraldehyde 3-phosphate <=> Glycerone phosphate (R01015, EC 5.3.1.1). Catalysed by triosephosphate isomerase (TIM): LEUM_0239.
* D-Glyceraldehyde 3-phosphate <=> 3-Phospho-D-glyceroyl phosphate. D-Glyceraldehyde 3-phosphate + Orthophosphate + NAD+ <=> 3-Phospho-D-glyceroyl phosphate + NADH + H+ (R01061, EC 1.2.1.12). Catalysed by glyceraldehyde 3-phosphate dehydrogenase (phosphorylating): LEUM_0305.
* D-Glyceraldehyde 3-phosphate + D-Fructose 6-phosphate <=> D-Erythrose 4-phosphate + D-Xylulose 5-phosphate. D-Fructose 6-phosphate + D-Glyceraldehyde 3-phosphate <=> D-Erythrose 4-phosphate + D-Xylulose 5-phosphate (R01067, EC 2.2.1.1). Catalysed by transketolase: LEUM_1169.
* D-Glyceraldehyde 3-phosphate + Sedoheptulose 7-phosphate <=> D-Xylulose 5-phosphate + D-Ribose 5-phosphate. Sedoheptulose 7-phosphate + D-Glyceraldehyde 3-phosphate <=> D-Ribose 5-phosphate + D-Xylulose 5-phosphate (R01641, EC 2.2.1.1). Catalysed by transketolase: LEUM_1169.
* D-Ribose 5-phosphate <=> 5-Phospho-alpha-D-ribose 1-diphosphate. ATP + D-Ribose 5-phosphate <=> AMP + 5-Phospho-alpha-D-ribose 1-diphosphate (R01049, EC 2.7.6.1). Catalysed by ribose-phosphate pyrophosphokinase: LEUM_0697, LEUM_1951.
* D-Ribose 5-phosphate <=> D-Ribulose 5-phosphate (R01056, EC 5.3.1.6). Catalysed by ribose 5-phosphate isomerase A: LEUM_0154, LEUM_0630, LEUM_0793.
* L-2-Aminoadipate <=> 2-Oxoadipate. L-2-Aminoadipate + 2-Oxoglutarate <=> 2-Oxoadipate + L-Glutamate (R01939, EC 2.6.1.39). Catalysed by 2-aminoadipate transaminase: LEUM_0372.
* 2-Oxoadipate <=> Glutaryl-CoA. 2-Oxoadipate + CoA + NAD+ <=> Glutaryl-CoA + CO2 + NADH + H+ (R01933, EC 1.2.1.-). Catalysed by dihydrolipoyl dehydrogenase: LEUM_0740.
* Indole <=> L-Tryptophan. L-Serine + Indole <=> L-Tryptophan + H2O (R00674, EC 4.2.1.20). Catalysed by tryptophan synthase alpha chain: LEUM_1172; tryptophan synthase beta chain: LEUM_1176.
* Prephenate <=> 3-(4-Hydroxyphenyl)pyruvate. Prephenate + NAD+ <=> 3-(4-Hydroxyphenyl)pyruvate + CO2 + NADH + H+ (R01728, EC 1.3.1.12). Catalysed by prephenate dehydrogenase: LEUM_1163.
* D-Glucose 1-phosphate <=> alpha-D-Glucose 6-phosphate (R00959, EC 5.4.2.2). Catalysed by phosphoglucomutase: LEUM_0606.
* alpha-D-Glucose 6-phosphate <=> beta-D-Glucose 6-phosphate (R02739, EC 5.3.1.9). Catalysed by glucose-6-phosphate isomerase: LEUM_0355.
* beta-D-Glucose 6-phosphate <=> D-Glucono-1,5-lactone 6-phosphate. beta-D-Glucose 6-phosphate + NADP+ <=> D-Glucono-1,5-lactone 6-phosphate + NADPH + H+ (R02736, EC 1.1.1.363, 1.1.1.49). Catalysed by glucose-6-phosphate 1-dehydrogenase: LEUM_2016.
* D-Glucono-1,5-lactone 6-phosphate <=> 6-Phospho-D-gluconate. D-Glucono-1,5-lactone 6-phosphate + H2O <=> 6-Phospho-D-gluconate (R02035, EC 3.1.1.31). Catalysed by 6-phosphogluconolactonase: LEUM_0656.
* 6-Phospho-D-gluconate <=> D-Ribulose 5-phosphate. 6-Phospho-D-gluconate + NADP+ <=> D-Ribulose 5-phosphate + CO2 + NADPH + H+ (R01528, EC 1.1.1.44). Catalysed by 6-phosphogluconate dehydrogenase: LEUM_0551, LEUM_0924.
* 6-Phospho-D-gluconate <=> D-Ribulose 5-phosphate. 6-Phospho-D-gluconate + NAD+ <=> D-Ribulose 5-phosphate + CO2 + NADH + H+ (R10221, EC 1.1.1.343). Catalysed by 6-phosphogluconate dehydrogenase: LEUM_0551, LEUM_0924.
* beta-D-Glucose 6-phosphate <=> D-Glucono-1,5-lactone 6-phosphate. beta-D-Glucose 6-phosphate + NAD+ <=> D-Glucono-1,5-lactone 6-phosphate + NADH + H+ (R10907, EC 1.1.1.363). Catalysed by glucose-6-phosphate 1-dehydrogenase: LEUM_2016.
* alpha-D-Glucose 6-phosphate <=> beta-D-Fructose 6-phosphate (R02740, EC 5.3.1.9). Catalysed by glucose-6-phosphate isomerase: LEUM_0355.
* alpha-D-Glucose 6-phosphate <=> D-Fructose 6-phosphate (R13199, EC 5.3.1.9). Catalysed by glucose-6-phosphate isomerase: LEUM_0355.
* D-Glucose 1-phosphate <=> D-Glucose 6-phosphate (R08639, EC 5.4.2.2). Catalysed by phosphoglucomutase: LEUM_0606.
* D-Glucose 6-phosphate <=> D-Glucose. ATP + D-Glucose <=> ADP + D-Glucose 6-phosphate (R00299, EC 2.7.1.2). Catalysed by glucokinase: LEUM_0676.
* D-Gluconic acid <=> 6-Phospho-D-gluconate. ATP + D-Gluconic acid <=> ADP + 6-Phospho-D-gluconate (R01737, EC 2.7.1.12). Catalysed by gluconokinase: LEUM_0552.
* D-Glucose 6-phosphate <=> D-Fructose 6-phosphate (R00771, EC 5.3.1.9). Catalysed by glucose-6-phosphate isomerase: LEUM_0355.
* 1D-myo-Inositol 3-phosphate <=> myo-Inositol. 1D-myo-Inositol 3-phosphate + H2O <=> myo-Inositol + Orthophosphate (R01187, EC 3.1.3.25). Catalysed by myo-inositol-1(or 4)-monophosphatase: LEUM_1343.
* L-Homoserine <=> O-Succinyl-L-homoserine. Succinyl-CoA + L-Homoserine <=> CoA + O-Succinyl-L-homoserine (R01777, EC 2.3.1.46). Catalysed by homoserine O-succinyltransferase/O-acetyltransferase: LEUM_1806.
* O-Succinyl-L-homoserine <=> Succinate + L-Cystathionine. O-Succinyl-L-homoserine + L-Cysteine <=> L-Cystathionine + Succinate (R03260, EC 2.5.1.48). Catalysed by cystathionine gamma-synthase: LEUM_1237, LEUM_1805.
* L-Threonine <=> 2-Oxobutanoate. L-Threonine <=> 2-Oxobutanoate + Ammonia (R00996, EC 4.3.1.19). Catalysed by threonine dehydratase: LEUM_1956.
* Fe-coproporphyrin III <=> Coproporphyrin III. Fe-coproporphyrin III + 2 H+ <=> Coproporphyrin III + Fe2+ (R11329, EC 4.99.1.9). Catalysed by protoporphyrin/coproporphyrin ferrochelatase: LEUM_0412.
* Aminofructose 6-phosphate <=> Iminoerythrose 4-phosphate. Aminofructose 6-phosphate + D-Ribose 5-phosphate <=> Iminoerythrose 4-phosphate + Sedoheptulose 7-phosphate (R06590, EC 2.2.1.1). Catalysed by transketolase: LEUM_1169.
* AMP <=> ADP. ATP + AMP <=> 2 ADP (R00127, EC 2.7.4.3). Catalysed by adenylate kinase: LEUM_0216.
* IMP <=> 1-(5'-Phosphoribosyl)-5-formamido-4-imidazolecarboxamide. IMP + H2O <=> 1-(5'-Phosphoribosyl)-5-formamido-4-imidazolecarboxamide (R01127, EC 3.5.4.10). Catalysed by phosphoribosylaminoimidazolecarboxamide formyltransferase / IMP cyclohydrolase: LEUM_0727.
* IMP <=> Xanthosine 5'-phosphate. IMP + NAD+ + H2O <=> Xanthosine 5'-phosphate + NADH + H+ (R01130, EC 1.1.1.205). Catalysed by IMP dehydrogenase: LEUM_0645, LEUM_0646.
* Xanthosine 5'-phosphate <=> Xanthine. Xanthosine 5'-phosphate + Diphosphate <=> Xanthine + 5-Phospho-alpha-D-ribose 1-diphosphate (R02142, EC 2.4.2.22, 2.4.2.8). Catalysed by hypoxanthine phosphoribosyltransferase: LEUM_0403, LEUM_1389; xanthine phosphoribosyltransferase: LEUM_2059.
* L-Asparagine <=> L-Aspartate. L-Asparagine + H2O <=> L-Aspartate + Ammonia (R00485, EC 3.5.1.1). Catalysed by L-asparaginase: LEUM_0782.
* (S)-Lactate <=> Pyruvate. (S)-Lactate + NAD+ <=> Pyruvate + NADH + H+ (R00703, EC 1.1.1.27). Catalysed by L-lactate dehydrogenase: LEUM_0076.
* Ethanol <=> Acetaldehyde. Ethanol + NAD+ <=> Acetaldehyde + NADH + H+ (R00754, EC 1.1.1.1). Catalysed by acetaldehyde dehydrogenase / alcohol dehydrogenase: LEUM_0146; alcohol dehydrogenase, propanol-preferring: LEUM_1919.
* 5-Phosphoribosylamine <=> 5-Phospho-alpha-D-ribose 1-diphosphate. 5-Phosphoribosylamine + Diphosphate + L-Glutamate <=> L-Glutamine + 5-Phospho-alpha-D-ribose 1-diphosphate + H2O (R01072, EC 2.4.2.14). Catalysed by amidophosphoribosyltransferase: LEUM_0724.
* L-Leucine <=> 4-Methyl-2-oxopentanoate. L-Leucine + 2-Oxoglutarate <=> 4-Methyl-2-oxopentanoate + L-Glutamate (R01090, EC 2.6.1.42). Catalysed by branched-chain amino acid aminotransferase: LEUM_1319.
* alpha-D-Glucose <=> beta-D-Glucose (R01602, EC 5.1.3.3). Catalysed by aldose 1-epimerase: LEUM_0996, LEUM_1311.
* beta-D-Glucose <=> beta-D-Glucose 6-phosphate. ATP + beta-D-Glucose <=> ADP + beta-D-Glucose 6-phosphate (R01600, EC 2.7.1.2). Catalysed by glucokinase: LEUM_0676.
* Apo-[acyl-carrier protein] <=> Acyl-carrier protein. CoA + Apo-[acyl-carrier protein] <=> Adenosine 3',5'-bisphosphate + Acyl-carrier protein (R01625, EC 2.7.8.7). Catalysed by holo-[acyl-carrier protein] synthase: LEUM_1813.
* alpha-D-Glucose <=> alpha-D-Glucose 6-phosphate. ATP + alpha-D-Glucose <=> ADP + alpha-D-Glucose 6-phosphate (R01786, EC 2.7.1.2). Catalysed by glucokinase: LEUM_0676.
* N-Acetylornithine <=> N-Acetyl-L-glutamate 5-semialdehyde. N-Acetylornithine + 2-Oxoglutarate <=> N-Acetyl-L-glutamate 5-semialdehyde + L-Glutamate (R02283, EC 2.6.1.11). Catalysed by acetylornithine/N-succinyldiaminopimelate aminotransferase: LEUM_0057.
* Prunasin <=> Mandelonitrile. Prunasin + H2O <=> Mandelonitrile + D-Glucose (R02558, EC 3.2.1.21). Catalysed by beta-glucosidase: LEUM_0875.
* N6-Acetyl-LL-2,6-diaminoheptanedioate <=> LL-2,6-Diaminoheptanedioate. N6-Acetyl-LL-2,6-diaminoheptanedioate + H2O <=> Acetate + LL-2,6-Diaminoheptanedioate (R02733, EC 3.5.1.47). Catalysed by N-acetyldiaminopimelate deacetylase: LEUM_0669.
* (R,R)-Butane-2,3-diol <=> (R)-Acetoin. (R,R)-Butane-2,3-diol + NAD+ <=> (R)-Acetoin + NADH + H+ (R02946, EC 1.1.1.4). Catalysed by (R,R)-butanediol dehydrogenase / meso-butanediol dehydrogenase / diacetyl reductase: LEUM_0912; meso-butanediol dehydrogenase / (S,S)-butanediol dehydrogenase / diacetyl reductase: LEUM_0117, LEUM_0145, LEUM_1148.
* Prunasin <=> Amygdalin. Prunasin + D-Glucose <=> Amygdalin + H2O (R02985, EC 3.2.1.21). Catalysed by beta-glucosidase: LEUM_0875.
* (S,S)-Butane-2,3-diol <=> (S)-Acetoin. (S,S)-Butane-2,3-diol + NAD+ <=> (S)-Acetoin + NADH + H+ (R03707, EC 1.1.1.76). Catalysed by meso-butanediol dehydrogenase / (S,S)-butanediol dehydrogenase / diacetyl reductase: LEUM_0117, LEUM_0145, LEUM_1148.
* 5-Phosphoribosylamine <=> 5'-Phosphoribosylglycinamide. ATP + 5-Phosphoribosylamine + Glycine <=> ADP + Orthophosphate + 5'-Phosphoribosylglycinamide (R04144, EC 6.3.4.13). Catalysed by phosphoribosylamine---glycine ligase: LEUM_0700.
* 5'-Phosphoribosylglycinamide <=> 5'-Phosphoribosyl-N-formylglycinamide. 10-Formyltetrahydrofolate + 5'-Phosphoribosylglycinamide <=> Tetrahydrofolate + 5'-Phosphoribosyl-N-formylglycinamide (R04325, EC 2.1.2.2). Catalysed by phosphoribosylglycinamide formyltransferase 1: LEUM_0726.
* 5'-Phosphoribosyl-N-formylglycinamide <=> 2-(Formamido)-N1-(5'-phosphoribosyl)acetamidine. ATP + 5'-Phosphoribosyl-N-formylglycinamide + L-Glutamine + H2O <=> ADP + Orthophosphate + 2-(Formamido)-N1-(5'-phosphoribosyl)acetamidine + L-Glutamate (R04463, EC 6.3.5.3). Catalysed by phosphoribosylformylglycinamidine synthase subunit PurS: LEUM_0721; phosphoribosylformylglycinamidine synthase subunit PurQ / glutaminase: LEUM_0722; phosphoribosylformylglycinamidine synthase subunit PurL: LEUM_0723.
* 2-(Formamido)-N1-(5'-phosphoribosyl)acetamidine <=> Aminoimidazole ribotide. ATP + 2-(Formamido)-N1-(5'-phosphoribosyl)acetamidine <=> ADP + Orthophosphate + Aminoimidazole ribotide (R04208, EC 6.3.3.1). Catalysed by phosphoribosylformylglycinamidine cyclo-ligase: LEUM_0725.
* Aminoimidazole ribotide <=> 5-Carboxyamino-1-(5-phospho-D-ribosyl)imidazole. ATP + Aminoimidazole ribotide + HCO3- <=> ADP + Orthophosphate + 5-Carboxyamino-1-(5-phospho-D-ribosyl)imidazole (R07404, EC 6.3.4.18). Catalysed by 5-(carboxyamino)imidazole ribonucleotide synthase: LEUM_0719.
* 5-Carboxyamino-1-(5-phospho-D-ribosyl)imidazole <=> 1-(5-Phospho-D-ribosyl)-5-amino-4-imidazolecarboxylate (R07405, EC 5.4.99.18). Catalysed by 5-(carboxyamino)imidazole ribonucleotide mutase: LEUM_0718.
* 1-(5-Phospho-D-ribosyl)-5-amino-4-imidazolecarboxylate <=> 1-(5'-Phosphoribosyl)-5-amino-4-(N-succinocarboxamide)-imidazole. ATP + 1-(5-Phospho-D-ribosyl)-5-amino-4-imidazolecarboxylate + L-Aspartate <=> ADP + Orthophosphate + 1-(5'-Phosphoribosyl)-5-amino-4-(N-succinocarboxamide)-imidazole (R04591, EC 6.3.2.6). Catalysed by phosphoribosylaminoimidazole-succinocarboxamide synthase: LEUM_0720.
* 1-(5'-Phosphoribosyl)-5-amino-4-(N-succinocarboxamide)-imidazole <=> 1-(5'-Phosphoribosyl)-5-amino-4-imidazolecarboxamide. 1-(5'-Phosphoribosyl)-5-amino-4-(N-succinocarboxamide)-imidazole <=> Fumarate + 1-(5'-Phosphoribosyl)-5-amino-4-imidazolecarboxamide (R04559, EC 4.3.2.2). Catalysed by adenylosuccinate lyase: LEUM_1390.
* 1-(5'-Phosphoribosyl)-5-amino-4-imidazolecarboxamide <=> 1-(5'-Phosphoribosyl)-5-formamido-4-imidazolecarboxamide. 10-Formyltetrahydrofolate + 1-(5'-Phosphoribosyl)-5-amino-4-imidazolecarboxamide <=> Tetrahydrofolate + 1-(5'-Phosphoribosyl)-5-formamido-4-imidazolecarboxamide (R04560, EC 2.1.2.3). Catalysed by phosphoribosylaminoimidazolecarboxamide formyltransferase / IMP cyclohydrolase: LEUM_0727.
* N6-Acetyl-LL-2,6-diaminoheptanedioate <=> N-Acetyl-L-2-amino-6-oxopimelate. N6-Acetyl-LL-2,6-diaminoheptanedioate + 2-Oxoglutarate <=> N-Acetyl-L-2-amino-6-oxopimelate + L-Glutamate (R04467, EC 2.6.1.-). Catalysed by aminotransferase: LEUM_0921, LEUM_1232, LEUM_1353, LEUM_1377, LEUM_1838.
* 2-Octaprenyl-6-methoxy-1,4-benzoquinone <=> 2-Octaprenyl-3-methyl-6-methoxy-1,4-benzoquinone. 2-Octaprenyl-6-methoxy-1,4-benzoquinone + S-Adenosyl-L-methionine <=> 2-Octaprenyl-3-methyl-6-methoxy-1,4-benzoquinone + S-Adenosyl-L-homocysteine (R04990). Catalysed by demethylmenaquinone methyltransferase / 2-methoxy-6-polyprenyl-1,4-benzoquinol methylase: LEUM_2020.
* meso-2,3-Butanediol <=> (S)-Acetoin. meso-2,3-Butanediol + NAD+ <=> (S)-Acetoin + NADH + H+ (R10504, EC 1.1.1.-). Catalysed by (R,R)-butanediol dehydrogenase / meso-butanediol dehydrogenase / diacetyl reductase: LEUM_0912.
* meso-2,3-Butanediol <=> (R)-Acetoin. meso-2,3-Butanediol + NAD+ <=> (R)-Acetoin + NADH + H+ (R10505, EC 1.1.1.-). Catalysed by meso-butanediol dehydrogenase / (S,S)-butanediol dehydrogenase / diacetyl reductase: LEUM_0117, LEUM_0145, LEUM_1148.
* Links Sinigrin and Sinigrin-6-phosphate. Sinigrin + Protein N(pi)-phospho-L-histidine <=> Sinigrin-6-phosphate + Protein histidine (R13791, EC 2.7.1.-). Catalysed by beta-glucoside PTS system EIICBA component: LEUM_0508, LEUM_0901.
* UDP-glucose <=> D-Glucose 1-phosphate. UTP + D-Glucose 1-phosphate <=> Diphosphate + UDP-glucose (R00289, EC 2.7.7.9). Catalysed by UTP--glucose-1-phosphate uridylyltransferase: LEUM_0599.
* D-Fructose <=> D-Fructose 6-phosphate. ATP + D-Fructose <=> ADP + D-Fructose 6-phosphate (R00760, EC 2.7.1.4). Catalysed by fructokinase: LEUM_0290.
* Sucrose <=> D-Fructose. Sucrose + H2O <=> D-Fructose + D-Glucose (R00801, EC 3.2.1.26). Catalysed by beta-fructofuranosidase: LEUM_0289.
* Prephytoene diphosphate <=> all-trans-Phytoene + Diphosphate (R07270, EC 2.5.1.32). Catalysed by 15-cis-phytoene synthase: LEUM_1047.
* Enzyme N6-(dihydrolipoyl)lysine + NAD+ <=> Enzyme N6-(lipoyl)lysine + NADH + H+ (R07618, EC 1.8.1.4). Catalysed by dihydrolipoyl dehydrogenase: LEUM_0740.
* Sinigrin-6-phosphate + H2O <=> Allyl isothiocyanate + Sulfate + D-Glucose 6-phosphate (R13792, EC 3.2.1.86). Catalysed by 6-phospho-beta-glucosidase: LEUM_0902, LEUM_0927, LEUM_0942.

[Other genes on the map]
* LEUM_0537: phosphate:acyl-[acyl carrier protein] acyltransferase [K03621; EC 2.3.1.274]

[Modules complete in this genome]
* Valine/isoleucine biosynthesis, pyruvate => valine / 2-oxobutanoate => isoleucine (M00019)
* Cysteine biosynthesis, serine => cysteine (M00021)
* Tryptophan biosynthesis, chorismate => tryptophan (M00023)
* C10-C20 isoprenoid biosynthesis, bacteria (M00364)
* Menaquinone biosynthesis, chorismate (+ polyprenyl-PP) => menaquinol (M00116)
* Threonine biosynthesis, aspartate => homoserine => threonine (M00018)
* Lycopene biosynthesis, geranylgeranyl-PP => lycopene (M00097)
* Leucine biosynthesis, 2-oxoisovalerate => 2-oxoisocaproate (M00432)
* dTDP-L-Rha biosynthesis, Glc-1P => dTDP-L-Rha (M00793)

[Related pathways]
* Glycolysis / Gluconeogenesis; Citrate cycle (TCA cycle); Pentose phosphate pathway; Ascorbate and aldarate metabolism; Ubiquinone and other terpenoid-quinone biosynthesis; Arginine biosynthesis; Purine metabolism; Alanine, aspartate and glutamate metabolism; Glycine, serine and threonine metabolism; Monobactam biosynthesis; Cysteine and methionine metabolism; Valine, leucine and isoleucine degradation; Valine, leucine and isoleucine biosynthesis; Lysine biosynthesis; Carbapenem biosynthesis; Histidine metabolism; Phenylalanine, tyrosine and tryptophan biosynthesis; Novobiocin biosynthesis; Cyanoamino acid metabolism; Starch and sucrose metabolism; Streptomycin biosynthesis; Polyketide sugar unit biosynthesis; Acarbose and validamycin biosynthesis; Glycerophospholipid metabolism; Glyoxylate and dicarboxylate metabolism; Butanoate metabolism; Riboflavin metabolism; Pantothenate and CoA biosynthesis; Porphyrin metabolism; Terpenoid backbone biosynthesis; Carotenoid biosynthesis; Biosynthesis of various plant secondary metabolites
